Cardiolipin Biosynthesis CL(i-12:0/i-15:0/17:0/i-21:0) (SMP0401299)

Organism: Homo sapiens
Category: Metabolite Pathway / Metabolic

Reactions among these elements
1. Dihydroxyacetone phosphate + NADH => Glycerol 3-phosphate + NAD; catalysed by Glycerol-3-phosphate dehydrogenase [NAD(+)], cytoplasmic (GPD1)
2. Isododecanoyl-CoA + Glycerol 3-phosphate => Coenzyme A + LysoPA(i-12:0/0:0); catalysed by Glycerol-3-phosphate acyltransferase (GPAM)
3. LysoPA(i-12:0/0:0) + Isopentadecanoyl-CoA => PA(i-12:0/i-15:0) + Coenzyme A; catalysed by 1-Acyl-sn-glycerol-3-phosphate acyltransferase epsilon (AGPAT5)
4. Cytidine triphosphate + PA(i-12:0/i-15:0) => Pyrophosphate + CDP-DG(i-12:0/i-15:0); catalysed by Phosphatidate cytidylyltransferase 2 (CDS2)
5. CDP-DG(i-12:0/i-15:0) + Glycerol 3-phosphate => PGP(i-12:0/i-15:0) + Cytidine monophosphate; catalysed by CDP-diacylglycerol--glycerol-3-phosphate 3-phosphatidyltransferase, mitochondrial (PGS1)

Proteins
Glycerol-3-phosphate dehydrogenase [NAD(+)], cytoplasmic (GPD1, P21695); 1-Acyl-sn-glycerol-3-phosphate acyltransferase epsilon (AGPAT5, Q9NUQ2); Phosphatidate cytidylyltransferase 2 (CDS2, O95674); CDP-diacylglycerol--glycerol-3-phosphate 3-phosphatidyltransferase, mitochondrial (PGS1, Q32NB8); Phosphatidylglycerophosphatase and protein-tyrosine phosphatase 1 (PTPMT1, Q8WUK0); Cardiolipin synthase (CRLS1, Q9UJA2); Glycerol-3-phosphate acyltransferase

Genes in the diagram
GPAM

Metabolites
CDP-DG(i-12:0/i-15:0); Coenzyme A; Cytidine monophosphate; Cytidine triphosphate; Dihydroxyacetone phosphate; Glycerol 3-phosphate; Hydrogen Ion; Isododecanoyl-CoA; Isopentadecanoyl-CoA; LysoPA(i-12:0/0:0); NAD; NADH; PA(i-12:0/i-15:0); PG(16:0/16:0); PGP(i-12:0/i-15:0); Phosphate; Pyrophosphate; Water

Summary
Cardiolipin (CL) is an important component of the inner mitochondrial membrane where it constitutes about 20% of the total lipid composition. It is essential for the optimal function of numerous enzymes that are involved in mitochondrial energy metabolism (Wikipedia). Cardiolipin biosynthesis occurs mainly in the mitochondria, but there also exists an alternative synthesis route for CDP-diacylglycerol that takes place in the endoplasmic reticulum. This second route may supplement this pathway. All membrane-localized enzymes are coloured dark green in the image. First, dihydroxyacetone phosphate (or glycerone phosphate) from glycolysis is used by the cytosolic enzyme glycerol-3-phosphate dehydrogenase [NAD(+)] to synthesize sn-glycerol 3-phosphate. Second, the mitochondrial outer membrane enzyme glycerol-3-phosphate acyltransferase esterifies an acyl-group to the sn-1 position of sn-glycerol 3-phosphate to form 1-acyl-sn-glycerol 3-phosphate (lysophosphatidic acid or LPA). Third, the enzyme 1-acyl-sn-glycerol-3-phosphate acyltransferase converts LPA into phosphatidic acid (PA or 1,2-diacyl-sn-glycerol 3-phosphate) by esterifying an acyl-group to the sn-2 position of the glycerol backbone. PA is then transferred to the inner mitochondrial membrane to continue cardiolipin synthesis. Fourth, magnesium-dependent phosphatidate cytidylyltransferase catalyzes the conversion of PA into CDP-diacylglycerol. Fifth, CDP-diacylglycerol--glycerol-3-phosphate 3-phosphatidyltransferase synthesizes phosphatidylglycerophosphate (PGP). Sixth, phosphatidylglycerophosphatase and protein-tyrosine phosphatase dephosphorylates PGP to form phosphatidylglycerol (PG). Last, cardiolipin synthase catalyzes the synthesis of cardiolipin by transferring a phosphatidyl group from a second CDP-diacylglycerol to PG. It requires a divalent metal cation cofactor.

References
PMID 16678169, PMID 21173190, PMID 22409430, PMID 18238778, PMID 16460752, PMID 24549054, PMID 7772607, PMID 14702039, PMID 17974005